Cardiolipin Biosynthesis CL(15:0/18:0/i-24:0/25:0) (SMP0221904)

Organism: Homo sapiens
Category: Metabolite Pathway / Metabolic

Summary
Cardiolipin (CL) is an important component of the inner mitochondrial membrane where it constitutes about 20% of the total lipid composition. It is essential for the optimal function of numerous enzymes that are involved in mitochondrial energy metabolism (Wikipedia). Cardiolipin biosynthesis occurs mainly in the mitochondria, but there also exists an alternative synthesis route for CDP-diacylglycerol that takes place in the endoplasmic reticulum. This second route may supplement this pathway. All membrane-localized enzymes are coloured dark green in the image. First, dihydroxyacetone phosphate (or glycerone phosphate) from glycolysis is used by the cytosolic enzyme glycerol-3-phosphate dehydrogenase [NAD(+)] to synthesize sn-glycerol 3-phosphate. Second, the mitochondrial outer membrane enzyme glycerol-3-phosphate acyltransferase esterifies an acyl-group to the sn-1 position of sn-glycerol 3-phosphate to form 1-acyl-sn-glycerol 3-phosphate (lysophosphatidic acid or LPA). Third, the enzyme 1-acyl-sn-glycerol-3-phosphate acyltransferase converts LPA into phosphatidic acid (PA or 1,2-diacyl-sn-glycerol 3-phosphate) by esterifying an acyl-group to the sn-2 position of the glycerol backbone. PA is then transferred to the inner mitochondrial membrane to continue cardiolipin synthesis. Fourth, magnesium-dependent phosphatidate cytidylyltransferase catalyzes the conversion of PA into CDP-diacylglycerol. Fifth, CDP-diacylglycerol--glycerol-3-phosphate 3-phosphatidyltransferase synthesizes phosphatidylglycerophosphate (PGP). Sixth, phosphatidylglycerophosphatase and protein-tyrosine phosphatase dephosphorylates PGP to form phosphatidylglycerol (PG). Last, cardiolipin synthase catalyzes the synthesis of cardiolipin by transferring a phosphatidyl group from a second CDP-diacylglycerol to PG. It requires a divalent metal cation cofactor.

Reactions among these elements
1. Dihydroxyacetone phosphate + NADH => Glycerol 3-phosphate + NAD; catalysed by Glycerol-3-phosphate dehydrogenase [NAD(+)], cytoplasmic (GPD1)
2. CDP-DG(15:0/15:0) + Glycerol 3-phosphate => PGP(15:0/15:0) + Cytidine monophosphate; catalysed by CDP-diacylglycerol--glycerol-3-phosphate 3-phosphatidyltransferase, mitochondrial

Proteins
Glycerol-3-phosphate dehydrogenase [NAD(+)], cytoplasmic (GPD1, P21695); 1-Acyl-sn-glycerol-3-phosphate acyltransferase epsilon (AGPAT5, Q9NUQ2); Phosphatidate cytidylyltransferase 2 (CDS2, O95674); CDP-diacylglycerol--glycerol-3-phosphate 3-phosphatidyltransferase, mitochondrial (PGS1, Q32NB8); Phosphatidylglycerophosphatase and protein-tyrosine phosphatase 1 (PTPMT1, Q8WUK0); Cardiolipin synthase (CRLS1, Q9UJA2); Glycerol-3-phosphate acyltransferase

Genes in the diagram
GPAM

Metabolites
CDP-DG(15:0/15:0); Coenzyme A; Cytidine monophosphate; Cytidine triphosphate; Dihydroxyacetone phosphate; Glycerol 3-phosphate; Hydrogen Ion; LysoPA(15:0/0:0); NAD; NADH; Oleoyl-CoA; PA(15:0/15:0); PG(16:0/16:0); PGP(15:0/15:0); Phosphate; Pyrophosphate; Tetradecanoyl-CoA ; Water

References
PMID 16678169, PMID 21173190, PMID 22409430, PMID 18238778, PMID 24549054, PMID 7772607, PMID 14702039, PMID 17974005